One subsystem of iSyp821 (desmondlun/MOST), a genome-scale metabolic model of an organism or community that the file does not name: 4 reactions and 3 genes.

1. N-Acetyl-D-glucosamine 6-phosphate 2-epimerase
   N-Acetylmannosamine 6-phosphate ⇌ N-Acetyl-D-glucosamine 6-phosphate  (cytosol)
   Genes: A0006

2. ATP:dTMP phosphotransferase
   ATP + dTMP ⇌ ADP + dTDP  (cytosol)
   Genes: A1316

3. ATP:dTMP phosphotransferase
   ATP + dUMP ⇌ ADP + dUDP  (cytosol)
   Genes: A1316

4. 3-Isopropylmalate:NAD+ oxidoreductase, EC 1.1.1.85
   NAD+ + 3-Carboxy-2-hydroxy-4-methylpentanoate ⇌ NADH + H+ + 3-Carboxy-4-methyl-2-oxopentanoate  (cytosol)
   Genes: A2354

Subsystem: Aminosugars Metabolism